A KEGG organism pathway
Organism: Enterobacter hormaechei CAV1176 (Prokaryotes > Bacteria > Enterobacteria > Enterobacter) (part 2 of 3)
The steps and any description are KEGG's general ones. This genome's genes are matched to them by orthology.

Reaction sequence 15:
2) 3-Methyl-2-oxobutanoic acid <=> 2-Dehydropantoate. 5,10-Methylenetetrahydrofolate + 3-Methyl-2-oxobutanoic acid + H2O <=> Tetrahydrofolate + 2-Dehydropantoate (R01226, EC 2.1.2.11). Catalysed by 3-methyl-2-oxobutanoate hydroxymethyltransferase: panB (AB284_21040).
3) 2-Dehydropantoate <=> (R)-Pantoate. (R)-Pantoate + NADP+ <=> 2-Dehydropantoate + NADPH + H+ (R02472, EC 1.1.1.169). Catalysed by 2-dehydropantoate 2-reductase: AB284_19410, AB284_20080.
4) New starting compound: L-Aspartate <=> beta-Alanine. L-Aspartate <=> beta-Alanine + CO2 (R00489, EC 4.1.1.11). Catalysed by aspartate 1-decarboxylase: AB284_21050.
5) (R)-Pantoate + beta-Alanine <=> Pantothenate. ATP + (R)-Pantoate + beta-Alanine <=> AMP + Diphosphate + Pantothenate (R02473, EC 6.3.2.1). Catalysed by pantoate--beta-alanine ligase: panC (AB284_21045).

Reaction sequence 16:
1) 3-Methyl-2-oxobutanoic acid + Acetyl-CoA <=> alpha-Isopropylmalate. alpha-Isopropylmalate + CoA <=> Acetyl-CoA + 3-Methyl-2-oxobutanoic acid + H2O (R01213, EC 2.3.3.13). Catalysed by 2-isopropylmalate synthase: AB284_08285, AB284_21370.
2) alpha-Isopropylmalate <=> (2R,3S)-3-Isopropylmalate. alpha-Isopropylmalate <=> 2-Isopropylmaleate + H2O (R03968, EC 4.2.1.33). Catalysed by 3-isopropylmalate/(R)-2-methylmalate dehydratase large subunit: AB284_21380; 3-isopropylmalate/(R)-2-methylmalate dehydratase small subunit: leuD (AB284_21385). Then: (2R,3S)-3-Isopropylmalate <=> 2-Isopropylmaleate + H2O (R04001, EC 4.2.1.33). Catalysed by 3-isopropylmalate/(R)-2-methylmalate dehydratase large subunit: AB284_21380; 3-isopropylmalate/(R)-2-methylmalate dehydratase small subunit: leuD.
3) (2R,3S)-3-Isopropylmalate => 4-Methyl-2-oxopentanoate. (2R,3S)-3-Isopropylmalate + NAD+ <=> (2S)-2-Isopropyl-3-oxosuccinate + NADH + H+ (R04426, EC 1.1.1.85). Catalysed by 3-isopropylmalate dehydrogenase: AB284_21375. Then: 4-Methyl-2-oxopentanoate + CO2 <=> (2S)-2-Isopropyl-3-oxosuccinate (R01652). Non-enzymatic.

Reaction sequence 17:
1) L-Lysine <=> N6-Hydroxy-L-lysine. L-Lysine + Oxygen + NADPH + H+ <=> N6-Hydroxy-L-lysine + NADP+ + H2O (R00448, EC 1.14.13.59). Catalysed by lysine N6-hydroxylase: AB284_11220.
2) N6-Hydroxy-L-lysine <=> N6-Acetyl-N6-hydroxy-L-lysine. Acetyl-CoA + N6-Hydroxy-L-lysine <=> CoA + N6-Acetyl-N6-hydroxy-L-lysine (R03168, EC 2.3.1.102). Catalysed by acetyl CoA:N6-hydroxylysine acetyl transferase: AB284_11230.
3) N6-Acetyl-N6-hydroxy-L-lysine + Citrate <=> N2-Citryl-N6-acetyl-N6-hydroxy-L-lysine. Citrate + N6-Acetyl-N6-hydroxy-L-lysine + ATP <=> N2-Citryl-N6-acetyl-N6-hydroxy-L-lysine + AMP + Diphosphate (R10090, EC 6.3.2.38). Catalysed by N2-citryl-N6-acetyl-N6-hydroxylysine synthase: AB284_11235.
4) N2-Citryl-N6-acetyl-N6-hydroxy-L-lysine <=> Aerobactin. N2-Citryl-N6-acetyl-N6-hydroxy-L-lysine + N6-Acetyl-N6-hydroxy-L-lysine + ATP <=> Aerobactin + AMP + Diphosphate (R10091, EC 6.3.2.39). Catalysed by aerobactin synthase: AB284_11225.

Reaction sequence 18:
1) Chorismate <=> Prephenate (R01715, EC 5.4.99.5). Catalysed by chorismate mutase / prephenate dehydratase: pheA (AB284_08700); chorismate mutase / prephenate dehydrogenase: tyrA (AB284_08690).
2) Prephenate <=> Phenylpyruvate. Prephenate <=> Phenylpyruvate + H2O + CO2 (R01373, EC 4.2.1.51). Catalysed by chorismate mutase / prephenate dehydratase: pheA.
3) Phenylpyruvate <=> L-Phenylalanine. L-Phenylalanine + 2-Oxoglutarate <=> Phenylpyruvate + L-Glutamate (R00694, EC 2.6.1.1, 2.6.1.57, 2.6.1.9). Catalysed by aspartate aminotransferase: AB284_17395; histidinol-phosphate aminotransferase: AB284_11070; aromatic-amino-acid transaminase: AB284_23530.

Reaction sequence 19:
1) L-Serine <=> O-Acetyl-L-serine. L-Serine + Acetyl-CoA <=> O-Acetyl-L-serine + CoA (R00586, EC 2.3.1.30). Catalysed by serine O-acetyltransferase: cysE (AB284_01310).
2) O-Acetyl-L-serine + Hydrogen sulfide <=> L-Cysteine. O-Acetyl-L-serine + Hydrogen sulfide <=> L-Cysteine + Acetate (R00897, EC 2.5.1.47). Catalysed by cysteine synthase: AB284_09625, AB284_19920.

Reaction sequence 20 (genes listed for only part of it):
1) Dimethylallyl diphosphate + Isopentenyl diphosphate <=> Geranyl diphosphate. Dimethylallyl diphosphate + Isopentenyl diphosphate <=> Diphosphate + Geranyl diphosphate (R01658, EC 2.5.1.1). Catalysed by farnesyl diphosphate synthase: AB284_20120.
2) Geranyl diphosphate + Isopentenyl diphosphate <=> trans,trans-Farnesyl diphosphate. Geranyl diphosphate + Isopentenyl diphosphate <=> Diphosphate + trans,trans-Farnesyl diphosphate (R02003, EC 2.5.1.10). Catalysed by farnesyl diphosphate synthase: AB284_20120.
3) trans,trans-Farnesyl diphosphate + Isopentenyl diphosphate <=> Geranylgeranyl diphosphate. Reaction R02061. No gene is listed for this step.

Reaction sequence 21 (genes listed for only part of it):
1) L-Aspartate <=> 4-Phospho-L-aspartate. Reaction R00480 (AB284_23960, thrA, metL), as in step 1 of reaction sequence 13.
2) 4-Phospho-L-aspartate <=> L-Aspartate 4-semialdehyde. Reaction R02291 (AB284_03715), as in step 2 of reaction sequence 13.
3) L-Aspartate 4-semialdehyde <=> (2S,4S)-4-Hydroxy-2,3,4,5-tetrahydrodipicolinate. L-Aspartate 4-semialdehyde + Pyruvate <=> (2S,4S)-4-Hydroxy-2,3,4,5-tetrahydrodipicolinate + H2O (R10147, EC 4.3.3.7). Catalysed by 4-hydroxy-tetrahydrodipicolinate synthase: AB284_09425.
4) (2S,4S)-4-Hydroxy-2,3,4,5-tetrahydrodipicolinate <=> 2,3,4,5-Tetrahydrodipicolinate. 2,3,4,5-Tetrahydrodipicolinate + NAD+ + H2O <=> (2S,4S)-4-Hydroxy-2,3,4,5-tetrahydrodipicolinate + NADH + H+ (R04198, EC 1.17.1.8). Catalysed by 4-hydroxy-tetrahydrodipicolinate reductase: AB284_21535. Alternatively: 2,3,4,5-Tetrahydrodipicolinate + NADP+ + H2O <=> (2S,4S)-4-Hydroxy-2,3,4,5-tetrahydrodipicolinate + NADPH + H+ (R04199, EC 1.17.1.8). Catalysed by 4-hydroxy-tetrahydrodipicolinate reductase: AB284_21535.
5) 2,3,4,5-Tetrahydrodipicolinate <=> LL-2,6-Diaminoheptanedioate. Reaction R07613. No gene is listed for this step.
6) LL-2,6-Diaminoheptanedioate <=> meso-2,6-Diaminoheptanedioate (R02735, EC 5.1.1.7). Catalysed by diaminopimelate epimerase: dapF (AB284_01165).
7) meso-2,6-Diaminoheptanedioate <=> L-Lysine. meso-2,6-Diaminoheptanedioate <=> L-Lysine + CO2 (R00451, EC 4.1.1.20). Catalysed by diaminopimelate decarboxylase: AB284_07575.

Reaction sequence 22 (genes listed for only part of it):
1) Ammonia <=> L-Glutamine. ATP + L-Glutamate + Ammonia <=> ADP + Orthophosphate + L-Glutamine (R00253, EC 6.3.1.2). Catalysed by glutamine synthetase: glnA (AB284_04460).
2) L-Glutamine <=> Carbamoyl phosphate. 2 ATP + L-Glutamine + HCO3- + H2O <=> 2 ADP + Orthophosphate + L-Glutamate + Carbamoyl phosphate (R00575, EC 6.3.5.5). Catalysed by carbamoyl-phosphate synthase large subunit: carB (AB284_21525); carbamoyl-phosphate synthase small subunit: AB284_21530.
3) Carbamoyl phosphate <=> L-Citrulline. Carbamoyl phosphate + L-Ornithine <=> Orthophosphate + L-Citrulline (R01398, EC 2.1.3.3). Catalysed by ornithine carbamoyltransferase: AB284_22460, AB284_22515.
4) L-Citrulline <=> N-(L-Arginino)succinate. ATP + L-Citrulline + L-Aspartate <=> AMP + Diphosphate + N-(L-Arginino)succinate (R01954, EC 6.3.4.5). Catalysed by argininosuccinate synthase: AB284_05475.
5) N-(L-Arginino)succinate <=> L-Arginine. N-(L-Arginino)succinate <=> Fumarate + L-Arginine (R01086, EC 4.3.2.1). Catalysed by argininosuccinate lyase: AB284_04900.
6) L-Arginine <=> CO2 + Ammonia. Reaction R13308. No gene is listed for this step.

Reaction sequence 23 (genes listed for only part of it):
1) D-Glucose 1-phosphate <=> dTDP-glucose. dTTP + D-Glucose 1-phosphate <=> Diphosphate + dTDP-glucose (R02328, EC 2.7.7.24). Catalysed by glucose-1-phosphate thymidylyltransferase: AB284_11025.
2) dTDP-glucose <=> dTDP-4-oxo-6-deoxy-D-glucose. dTDP-glucose <=> dTDP-4-oxo-6-deoxy-D-glucose + H2O (R06513, EC 4.2.1.46). Catalysed by dTDP-glucose 4,6-dehydratase: AB284_11020.
3) dTDP-4-oxo-6-deoxy-D-glucose <=> dTDP-4-dehydro-beta-L-rhamnose. Reaction R06514. No gene is listed for this step.
4) dTDP-4-dehydro-beta-L-rhamnose <=> dTDP-L-rhamnose. Reaction R02777. No gene is listed for this step.

Further reactions:
* 3-Oxo-OPC8-CoA <=> OPC6-CoA. OPC6-CoA + Acetyl-CoA <=> CoA + 3-Oxo-OPC8-CoA (R07891, EC 2.3.1.16). Catalysed by acetyl-CoA acyltransferase: fadA (AB284_03015), fadI (AB284_09810).
* 3-Oxo-OPC6-CoA <=> OPC4-CoA. OPC4-CoA + Acetyl-CoA <=> CoA + 3-Oxo-OPC6-CoA (R07895, EC 2.3.1.16). Catalysed by acetyl-CoA acyltransferase: fadA, fadI.
* 3-Oxo-OPC4-CoA <=> (+)-7-Isojasmonic acid CoA. (+)-7-Isojasmonic acid CoA + Acetyl-CoA <=> CoA + 3-Oxo-OPC4-CoA (R07899, EC 2.3.1.16). Catalysed by acetyl-CoA acyltransferase: fadA, fadI.
* Acetyl-CoA <=> Acetoacetyl-CoA. 2 Acetyl-CoA <=> CoA + Acetoacetyl-CoA (R00238, EC 2.3.1.16, 2.3.1.9). Catalysed by acetyl-CoA C-acetyltransferase: AB284_07505; acetyl-CoA acyltransferase: fadA, fadI.
* trans-Anhydromevalonate 5-phosphate <=> Isopentenyl phosphate. trans-Anhydromevalonate 5-phosphate <=> Isopentenyl phosphate + CO2 (R12895, EC 4.1.1.126). Catalysed by flavin prenyltransferase: AB284_08005, AB284_09925.
* (5S,6S)-6-Amino-5-hydroxycyclohexa-1,3-diene-1-carboxylate <=> (1R,6S)-6-Amino-5-oxocyclohex-2-ene-1-carboxylate (R09707, EC 5.3.3.17). Catalysed by trans-2,3-dihydro-3-hydroxyanthranilate isomerase: AB284_15100.
* 2-Phosphoglycolate <=> Glycolate. 2-Phosphoglycolate + H2O <=> Glycolate + Orthophosphate (R01334, EC 3.1.3.18). Catalysed by phosphoglycolate phosphatase: AB284_03935.
* Hydrogen peroxide <=> Oxygen. 2 Hydrogen peroxide <=> Oxygen + 2 H2O (R00009, EC 1.11.1.6). Catalysed by catalase: katE (AB284_15945).
* Glyoxylate + L-Glutamate <=> 2-Oxoglutarate + Glycine. Glycine + 2-Oxoglutarate <=> Glyoxylate + L-Glutamate (R00372, EC 2.6.1.-). Catalysed by 2-aminoadipate transaminase: AB284_08425.
* Glycine <=> L-Serine. 5,10-Methylenetetrahydrofolate + Glycine + H2O <=> Tetrahydrofolate + L-Serine (R00945, EC 2.1.2.1). Catalysed by glycine hydroxymethyltransferase: AB284_09065.
* Hydroxypyruvate <=> D-Glycerate. D-Glycerate + NAD+ <=> Hydroxypyruvate + NADH + H+ (R01388, EC 1.1.1.81). Catalysed by glyoxylate/hydroxypyruvate/2-ketogluconate reductase: AB284_00990; glyoxylate/hydroxypyruvate reductase: ghrA (AB284_17010).
* Hydroxypyruvate <=> D-Glycerate. D-Glycerate + NADP+ <=> Hydroxypyruvate + NADPH + H+ (R01392, EC 1.1.1.79, 1.1.1.81). Catalysed by glyoxylate/hydroxypyruvate/2-ketogluconate reductase: AB284_00990; glyoxylate/hydroxypyruvate reductase: ghrA.
* Glycine <=> Ammonia. Glycine + Tetrahydrofolate + NAD+ <=> 5,10-Methylenetetrahydrofolate + Ammonia + CO2 + NADH + H+ (R01221, EC 1.4.1.27). Catalysed by glycine cleavage system P protein (glycine dehydrogenase): AB284_07265; dihydrolipoyl dehydrogenase: AB284_21165; glycine cleavage system T protein (aminomethyltransferase): gcvT (AB284_07255); glycine cleavage system H protein: AB284_07260.
* D-Fructose 6-phosphate <=> D-Mannose 6-phosphate. D-Mannose 6-phosphate <=> D-Fructose 6-phosphate (R00772, EC 5.3.1.8). Catalysed by mannose-6-phosphate isomerase: AB284_15290.
* D-Mannose 6-phosphate <=> D-Mannose 1-phosphate (R01818, EC 5.4.2.8). Catalysed by phosphomannomutase: AB284_10940, AB284_11010.
* D-Mannose 1-phosphate <=> GDP-mannose. GTP + D-Mannose 1-phosphate <=> Diphosphate + GDP-mannose (R00885, EC 2.7.7.13). Catalysed by mannose-1-phosphate guanylyltransferase: cpsB (AB284_10935), cpsB (AB284_11005).
* Anthraniloyl-CoA <=> 2-Methylquinolin-4-ol. Anthraniloyl-CoA + 2 Malonyl-CoA <=> 2-Methylquinolin-4-ol + 3 CO2 + 3 CoA (R12049, EC 2.3.1.-). Catalysed by acyl carrier protein: AB284_03490, AB284_03495, AB284_16715.
* Indoleglycerol phosphate <=> Indole. Indoleglycerol phosphate <=> Indole + D-Glyceraldehyde 3-phosphate (R02340, EC 4.2.1.20). Catalysed by tryptophan synthase alpha chain: AB284_13010; tryptophan synthase beta chain: AB284_13015.
* L-Methionine <=> S-Adenosyl-L-methionine. Orthophosphate + Diphosphate + S-Adenosyl-L-methionine <=> ATP + L-Methionine + H2O (R00177, EC 2.5.1.6). Catalysed by S-adenosylmethionine synthetase: AB284_07065.
* Prephenate <=> L-Arogenate. Oxaloacetate + L-Arogenate <=> L-Aspartate + Prephenate (R01731, EC 2.6.1.57). Catalysed by aromatic-amino-acid transaminase: AB284_23530.
* L-Arogenate <=> L-Phenylalanine. L-Arogenate <=> L-Phenylalanine + H2O + CO2 (R00691, EC 4.2.1.51). Catalysed by chorismate mutase / prephenate dehydratase: pheA.
* L-Lysine <=> Cadaverine. L-Lysine <=> Cadaverine + CO2 (R00462, EC 4.1.1.18). Catalysed by lysine decarboxylase: AB284_20805.
* L-Glutamate + L-Cysteine => gamma-L-Glutamyl-L-cysteine. ATP + L-Glutamate + L-Cysteine <=> ADP + Orthophosphate + gamma-L-Glutamyl-L-cysteine (R00894, EC 6.3.2.2). Catalysed by glutamate---cysteine ligase: AB284_08270.
* trans,trans-Farnesyl diphosphate <=> di-trans,poly-cis-Undecaprenyl diphosphate. trans,trans-Farnesyl diphosphate + 8 Isopentenyl diphosphate <=> di-trans,poly-cis-Undecaprenyl diphosphate + 8 Diphosphate (R06447, EC 2.5.1.31). Catalysed by undecaprenyl diphosphate synthase: AB284_20865.
* trans,trans-Farnesyl diphosphate <=> all-trans-Octaprenyl diphosphate. trans,trans-Farnesyl diphosphate + 5 Isopentenyl diphosphate <=> all-trans-Octaprenyl diphosphate + 5 Diphosphate (R09248, EC 2.5.1.90). Catalysed by octaprenyl-diphosphate synthase: AB284_05395.
* Acyl-carrier protein + Malonyl-CoA <=> Malonyl-[acyl-carrier protein]. Malonyl-CoA + Acyl-carrier protein <=> CoA + Malonyl-[acyl-carrier protein] (R01626, EC 2.3.1.39). Catalysed by [acyl-carrier-protein] S-malonyltransferase: AB284_16725.
* Acetyl-CoA <=> Malonyl-CoA. ATP + Acetyl-CoA + HCO3- <=> ADP + Orthophosphate + Malonyl-CoA (R00742, EC 6.4.1.2). Catalysed by acetyl-CoA carboxylase, biotin carboxylase subunit: AB284_05030; acetyl-CoA carboxylase carboxyl transferase subunit alpha: AB284_20810; acetyl-CoA carboxylase carboxyl transferase subunit beta: AB284_09900; acetyl-CoA carboxylase biotin carboxyl carrier protein: AB284_05035.
* Acetate <=> Acetyl-CoA. ATP + Acetate + CoA <=> AMP + Diphosphate + Acetyl-CoA (R00235, EC 6.2.1.1). Catalysed by acetyl-CoA synthetase: AB284_23435.
* Propanoyl-CoA + Acetyl-CoA <=> 2-Methylacetoacetyl-CoA. Propanoyl-CoA + Acetyl-CoA <=> CoA + 2-Methylacetoacetyl-CoA (R00927, EC 2.3.1.16). Catalysed by acetyl-CoA acyltransferase: fadA, fadI.
* cis-beta-D-Glucosyl-2-hydroxycinnamate <=> cis-2-Hydroxycinnamate. cis-beta-D-Glucosyl-2-hydroxycinnamate + H2O <=> cis-2-Hydroxycinnamate + D-Glucose (R04998, EC 3.2.1.21). Catalysed by beta-glucosidase: AB284_10580.
* Acetaldehyde <=> Acetate. Acetaldehyde + NADP+ + H2O <=> Acetate + NADPH + H+ (R00711, EC 1.2.1.-). Catalysed by aldehyde dehydrogenase: AB284_02880.
* Malonyl-CoA <=> Dodecanoyl-[acyl-carrier protein]. Malonyl-CoA + Acetyl-CoA <=> Dodecanoyl-[acyl-carrier protein] (R11671). Catalysed by 3-oxoacyl-[acyl-carrier protein] reductase: fabG (AB284_03435), fabG (AB284_16720), AB284_19165; enoyl-[acyl-carrier protein] reductase I: AB284_13240; [acyl-carrier-protein] S-malonyltransferase: AB284_16725.
* L-Aspartate <=> Oxaloacetate. L-Aspartate + 2-Oxoglutarate <=> Oxaloacetate + L-Glutamate (R00355, EC 2.6.1.1). Catalysed by aspartate aminotransferase: AB284_17395.
* Oxaloacetate <=> Phosphoenolpyruvate. ATP + Oxaloacetate <=> ADP + Phosphoenolpyruvate + CO2 (R00341, EC 4.1.1.49). Catalysed by phosphoenolpyruvate carboxykinase (ATP): AB284_03840.
* Pyruvate <=> Phosphoenolpyruvate. ATP + Pyruvate + H2O <=> AMP + Phosphoenolpyruvate + Orthophosphate (R00199, EC 2.7.9.2). Catalysed by pyruvate, water dikinase: AB284_15780.
* Pyruvate <=> Phosphoenolpyruvate. ATP + Pyruvate <=> ADP + Phosphoenolpyruvate (R00200, EC 2.7.1.40). Catalysed by pyruvate kinase: AB284_12170, AB284_15635.
* Pyruvate <=> Acetyl-CoA. Pyruvate + CoA + NAD+ <=> Acetyl-CoA + CO2 + NADH + H+ (R00209, EC 1.2.1.104). Catalysed by pyruvate dehydrogenase E1 component: aceE (AB284_21175); dihydrolipoyl dehydrogenase: AB284_21165; pyruvate dehydrogenase E2 component (dihydrolipoyllysine-residue acetyltransferase): aceF (AB284_21170).
* Pyruvate <=> Acetyl-CoA. 2 Reduced ferredoxin + Acetyl-CoA + CO2 + 2 H+ <=> 2 Oxidized ferredoxin + Pyruvate + CoA (R01196, EC 1.2.7.1). Catalysed by pyruvate-ferredoxin/flavodoxin oxidoreductase: AB284_13465.
* 4-Coumarate <=> 4-Hydroxystyrene. 4-Coumarate <=> 4-Hydroxystyrene + CO2 (R02952, EC 4.1.1.102). Catalysed by flavin prenyltransferase: AB284_08005, AB284_09925.
* Sinapyl alcohol <=> Syringyl lignin (R03919, EC 1.11.1.21). Catalysed by catalase-peroxidase: AB284_04865.
* Dopamine <=> 3,4-Dihydroxyphenylacetaldehyde. Dopamine + H2O + Oxygen <=> 3,4-Dihydroxyphenylacetaldehyde + Ammonia + Hydrogen peroxide (R04300, EC 1.4.3.21). Catalysed by primary-amine oxidase: tynA (AB284_14780).
* L-Tyrosine <=> 3-(4-Hydroxyphenyl)pyruvate. L-Tyrosine + 2-Oxoglutarate <=> 3-(4-Hydroxyphenyl)pyruvate + L-Glutamate (R00734, EC 2.6.1.1, 2.6.1.57, 2.6.1.9). Catalysed by aspartate aminotransferase: AB284_17395; histidinol-phosphate aminotransferase: AB284_11070; aromatic-amino-acid transaminase: AB284_23530.
* Coniferyl alcohol <=> Guaiacyl lignin (R02596, EC 1.11.1.21). Catalysed by catalase-peroxidase: AB284_04865.
* 4-Coumaryl alcohol <=> p-Hydroxyphenyl lignin (R04007, EC 1.11.1.21). Catalysed by catalase-peroxidase: AB284_04865.
* Dimethylallyl diphosphate <=> tRNA containing 6-isopentenyladenosine. Dimethylallyl diphosphate + tRNA adenine <=> Diphosphate + tRNA containing 6-isopentenyladenosine (R01122, EC 2.5.1.75). Catalysed by tRNA dimethylallyltransferase: miaA (AB284_22980).
* Dimethylallyl diphosphate <=> 1-Hydroxy-2-methyl-2-butenyl 4-diphosphate. Dimethylallyl diphosphate + 2 Oxidized ferredoxin + H2O <=> 1-Hydroxy-2-methyl-2-butenyl 4-diphosphate + 2 Reduced ferredoxin + 2 H+ (R08210, EC 1.17.7.4). Catalysed by 4-hydroxy-3-methylbut-2-en-1-yl diphosphate reductase: ispH.
* Menaquinone <=> Menaquinol. Menaquinone + H+ + NADH <=> Menaquinol + NAD+ (R02964, EC 1.6.5.2). Catalysed by NAD(P)H dehydrogenase (quinone): AB284_17140; NAD(P)H dehydrogenase (quinone): AB284_22795.
* Isochorismate <=> (2S,3S)-2,3-Dihydro-2,3-dihydroxybenzoate. Isochorismate + H2O <=> (2S,3S)-2,3-Dihydro-2,3-dihydroxybenzoate + Pyruvate (R03037, EC 3.3.2.1). Catalysed by bifunctional isochorismate lyase / aryl carrier protein: AB284_19200.
* (2S,3S)-2,3-Dihydro-2,3-dihydroxybenzoate <=> 2,3-Dihydroxybenzoate. (2S,3S)-2,3-Dihydro-2,3-dihydroxybenzoate + NAD+ <=> 2,3-Dihydroxybenzoate + NADH + H+ (R01505, EC 1.3.1.28). Catalysed by 2,3-dihydro-2,3-dihydroxybenzoate dehydrogenase: AB284_19195.
* 2,3-Dihydroxybenzoate <=> Enterochelin. 6 ATP + 3 2,3-Dihydroxybenzoate + 3 L-Serine <=> Enterochelin + 6 AMP + 6 Diphosphate (R07644, EC 6.3.2.14). Catalysed by bifunctional isochorismate lyase / aryl carrier protein: AB284_19200; enterobactin synthetase component D / holo-[acyl-carrier protein] synthase: AB284_19260; 2,3-dihydroxybenzoate---[aryl-carrier protein] ligase: entE (AB284_19205); L-serine---[L-seryl-carrier protein] ligase: entF (AB284_19240).
* Phylloquinol <=> Phylloquinone. Phylloquinone + NADH + H+ <=> Phylloquinol + NAD+ (R03816, EC 1.6.5.2). Catalysed by NAD(P)H dehydrogenase (quinone): AB284_17140; NAD(P)H dehydrogenase (quinone): AB284_22795.
* (S)-2-Acetolactate <=> (R)-Acetoin. (S)-2-Acetolactate <=> (R)-Acetoin + CO2 (R02948, EC 4.1.1.5). Catalysed by acetolactate decarboxylase: AB284_19370.
* Diacetyl <=> (S)-Acetoin. Diacetyl + NADH + H+ <=> (S)-Acetoin + NAD+ (R09078, EC 1.1.1.304). Catalysed by meso-butanediol dehydrogenase / (S,S)-butanediol dehydrogenase / diacetyl reductase: AB284_19360.
* L-Valine <=> 3-Methyl-2-oxobutanoic acid. L-Valine + Pyruvate <=> 3-Methyl-2-oxobutanoic acid + L-Alanine (R01215, EC 2.6.1.66). Catalysed by valine--pyruvate aminotransferase: avtA (AB284_02950); alanine-synthesizing transaminase: AB284_10055.
* 2-Oxoglutarate <=> Succinyl-CoA. 2-Oxoglutarate + CoA + NAD+ <=> Succinyl-CoA + CO2 + NADH + H+ (R08549, EC 1.2.1.105). Catalysed by 2-oxoglutarate dehydrogenase E1 component: AB284_18605; dihydrolipoyl dehydrogenase: AB284_21165; 2-oxoglutarate dehydrogenase E2 component (dihydrolipoamide succinyltransferase): AB284_18600.
* L-Glutamate <=> 2-Oxoglutarate. 2 L-Glutamate + NADP+ <=> L-Glutamine + 2-Oxoglutarate + NADPH + H+ (R00114, EC 1.4.1.13). Catalysed by glutamate synthase (NADPH) large chain: gltB (AB284_05230); glutamate synthase (NADPH) small chain: AB284_05225.
* L-Glutamate <=> L-Glutamyl 5-phosphate. ATP + L-Glutamate <=> ADP + L-Glutamyl 5-phosphate (R00239, EC 2.7.2.11). Catalysed by glutamate 5-kinase: AB284_20520.
* L-Glutamate <=> N-Acetyl-L-glutamate. Acetyl-CoA + L-Glutamate <=> CoA + N-Acetyl-L-glutamate (R00259, EC 2.3.1.1). Catalysed by amino-acid N-acetyltransferase: AB284_07695.
* N-Acetyl-L-glutamate <=> N-Acetyl-L-glutamate 5-phosphate. ATP + N-Acetyl-L-glutamate <=> ADP + N-Acetyl-L-glutamate 5-phosphate (R02649, EC 2.7.2.8). Catalysed by acetylglutamate kinase: AB284_04895.
* L-Glutamate + L-Aspartate 4-semialdehyde <=> 2-Oxoglutarate + L-2,4-Diaminobutanoate (R06977, EC 2.6.1.76). Catalysed by diaminobutyrate-2-oxoglutarate transaminase: AB284_10665.
* Links L-2,4-Diaminobutanoate and 1,3-Diaminopropane. L-2,4-Diaminobutanoate <=> 1,3-Diaminopropane + CO2 (R07650, EC 4.1.1.86). Catalysed by L-2,4-diaminobutyrate decarboxylase: AB284_10660.
* Uroporphyrinogen I <=> Coproporphyrinogen I. Uroporphyrinogen I <=> Coproporphyrinogen I + 4 CO2 (R04972, EC 4.1.1.37). Catalysed by uroporphyrinogen decarboxylase: hemE.
* Heme <=> Heme O. Heme + H2O + trans,trans-Farnesyl diphosphate <=> Heme O + Diphosphate (R07411, EC 2.5.1.141). Catalysed by heme o synthase: AB284_20020.
* 3-Phospho-D-glycerate <=> 3-Phospho-D-glyceroyl phosphate. ATP + 3-Phospho-D-glycerate <=> ADP + 3-Phospho-D-glyceroyl phosphate (R01512, EC 2.7.2.3). Catalysed by phosphoglycerate kinase: AB284_07180.
* 3-Phospho-D-glycerate <=> 3-Phosphonooxypyruvate. 3-Phospho-D-glycerate + NAD+ <=> 3-Phosphonooxypyruvate + NADH + H+ (R01513, EC 1.1.1.95). Catalysed by D-3-phosphoglycerate dehydrogenase / 2-oxoglutarate reductase: AB284_07220.
* L-Serine <=> Pyruvate. L-Serine <=> Pyruvate + Ammonia (R00220, EC 4.3.1.17, 4.3.1.19). Catalysed by L-serine dehydratase: AB284_07765, AB284_12375; threonine dehydratase: AB284_02780, AB284_05695.
* L-Serine <=> O-Phospho-L-serine. O-Phospho-L-serine + H2O <=> L-Serine + Orthophosphate (R00582, EC 3.1.3.3). Catalysed by phosphoserine phosphatase: serB (AB284_21750).
* O-Phospho-L-serine <=> 3-Phosphonooxypyruvate. O-Phospho-L-serine + 2-Oxoglutarate <=> 3-Phosphonooxypyruvate + L-Glutamate (R04173, EC 2.6.1.52). Catalysed by phosphoserine aminotransferase: AB284_17495.
* L-Serine <=> L-Cysteine. L-Serine + Hydrogen sulfide <=> L-Cysteine + H2O (R00891, EC 4.2.1.22). Catalysed by cystathionine beta-synthase: AB284_15625.
* L-Serine <=> L-Cystathionine. L-Serine + L-Homocysteine <=> L-Cystathionine + H2O (R01290, EC 4.2.1.22). Catalysed by cystathionine beta-synthase: AB284_15625.
* L-Cystathionine <=> L-Cysteine. L-Cystathionine + H2O <=> L-Cysteine + Ammonia + 2-Oxobutanoate (R01001, EC 4.4.1.1). Catalysed by cystathionine gamma-lyase: AB284_15630.
* L-Cystathionine <=> L-Homocysteine. L-Cystathionine + H2O <=> L-Homocysteine + Ammonia + Pyruvate (R01286, EC 4.4.1.13). Catalysed by cysteine-S-conjugate beta-lyase: AB284_06685; cysteine-S-conjugate beta-lyase: AB284_05615, AB284_15310.
* L-Homocysteine <=> L-Methionine. 5-Methyltetrahydrofolate + L-Homocysteine <=> Tetrahydrofolate + L-Methionine (R00946, EC 2.1.1.13). Catalysed by 5-methyltetrahydrofolate--homocysteine methyltransferase: metH (AB284_23995).
* 2-(2'-Methylthio)ethylmalic acid <=> 3-(2'-Methylthio)ethylmalic acid (R08620, EC 4.2.1.170). Catalysed by 3-isopropylmalate/(R)-2-methylmalate dehydratase large subunit: AB284_21380.
* 2-Oxo-5-methylthiopentanoic acid <=> Homomethionine. 2-Oxo-5-methylthiopentanoic acid + L-Amino acid <=> Homomethionine + 2-Oxo acid (R08622, EC 2.6.1.-). Catalysed by branched-chain amino acid aminotransferase: AB284_02770.
* L-Homocysteine <=> L-Methionine. 5-Methyltetrahydropteroyltri-L-glutamate + L-Homocysteine <=> Tetrahydropteroyltri-L-glutamate + L-Methionine (R04405, EC 2.1.1.14). Catalysed by 5-methyltetrahydropteroyltriglutamate--homocysteine methyltransferase: AB284_01085, AB284_14620.
* L-Homocysteine <=> L-Methionine. S-Methyl-L-methionine + L-Homocysteine <=> 2 L-Methionine (R11063, EC 2.1.1.10). Catalysed by homocysteine S-methyltransferase: AB284_20400.
* D-Glycerate <=> 2-Phospho-D-glycerate. D-Glycerate + ATP <=> 2-Phospho-D-glycerate + ADP (R08572, EC 2.7.1.165). Catalysed by glycerate 2-kinase: AB284_05685, AB284_07825.
* 2-Phospho-D-glycerate <=> Phosphoenolpyruvate. 2-Phospho-D-glycerate <=> Phosphoenolpyruvate + H2O (R00658, EC 4.2.1.11). Catalysed by enolase 1/2/3: eno (AB284_07855).
* 2-Phospho-D-glycerate <=> 3-Phospho-D-glycerate (R01518, EC 5.4.2.11, 5.4.2.12). Catalysed by 2,3-bisphosphoglycerate-dependent phosphoglycerate mutase: gpmA (AB284_18465); 2,3-bisphosphoglycerate-independent phosphoglycerate mutase: AB284_01335; 2,3-bisphosphoglycerate-dependent phosphoglycerate mutase: AB284_21705.
* Ammonia <=> Carbamoyl phosphate. ATP + Ammonia + HCO3- <=> ADP + Carbamoyl phosphate + H2O (R00150, EC 2.7.2.2). Catalysed by carbamate kinase: AB284_08400, AB284_22510.
* Ammonia <=> L-Glutamine. L-Glutamine + H2O <=> L-Glutamate + Ammonia (R00256, EC 3.5.1.2, 6.3.5.5). Catalysed by glutaminase: AB284_14260; carbamoyl-phosphate synthase large subunit: carB; carbamoyl-phosphate synthase small subunit: AB284_21530.
* L-Proline <=> (S)-1-Pyrroline-5-carboxylate. L-Proline + NAD+ <=> (S)-1-Pyrroline-5-carboxylate + NADH + H+ (R01248, EC 1.5.1.2). Catalysed by pyrroline-5-carboxylate reductase: AB284_20295.
* L-Proline <=> (S)-1-Pyrroline-5-carboxylate. L-Proline + NADP+ <=> (S)-1-Pyrroline-5-carboxylate + NADPH + H+ (R01251, EC 1.5.1.2). Catalysed by pyrroline-5-carboxylate reductase: AB284_20295.
* L-Proline <=> (S)-1-Pyrroline-5-carboxylate. L-Proline + Quinone <=> (S)-1-Pyrroline-5-carboxylate + Hydroquinone (R01253, EC 1.5.5.2). Catalysed by RHH-type transcriptional regulator, proline utilization regulon repressor / proline dehydrogenase / delta 1-pyrroline-5-carboxylate dehydrogenase: putA (AB284_17080).
* ATP + Glycerol <=> ADP + sn-Glycerol 3-phosphate (R00847, EC 2.7.1.30). Catalysed by glycerol kinase: glpK (AB284_04785).
* Links Glycerol and Glycerone. Glycerol + NAD+ <=> Glycerone + NADH + H+ (R01034, EC 1.1.1.6). Catalysed by glycerol dehydrogenase: gldA (AB284_04870).
* ATP + Glycerone <=> ADP + Glycerone phosphate (R01011, EC 2.7.1.29). Catalysed by glycerone kinase: AB284_05245.
* Phosphatidate <=> CDP-diacylglycerol. CDP-diacylglycerol + H2O <=> CMP + Phosphatidate (R01797, EC 3.6.1.26). Catalysed by CDP-diacylglycerol pyrophosphatase: AB284_04750.
* CDP-diacylglycerol <=> Phosphatidylserine. CDP-diacylglycerol + L-Serine <=> CMP + Phosphatidylserine (R01800, EC 2.7.8.8). Catalysed by CDP-diacylglycerol---serine O-phosphatidyltransferase: pssA (AB284_08765).
* Phosphatidylserine <=> Phosphatidylethanolamine. Phosphatidylserine <=> Phosphatidylethanolamine + CO2 (R02055, EC 4.1.1.65). Catalysed by phosphatidylserine decarboxylase: psd (AB284_23035).
* Phosphatidate <=> CDP-diacylglycerol. CTP + Phosphatidate <=> Diphosphate + CDP-diacylglycerol (R01799, EC 2.7.7.41). Catalysed by phosphatidate cytidylyltransferase: cdsA (AB284_20860).
* Phosphatidate <=> 1-Acyl-sn-glycerol 3-phosphate. Phosphatidate + CoA <=> 1-Acyl-sn-glycerol 3-phosphate + Acyl-CoA (R02241, EC 2.3.1.51). Catalysed by 1-acyl-sn-glycerol-3-phosphate acyltransferase: AB284_06415.
* 1,2-Diacyl-sn-glycerol <=> Phosphatidate. ATP + 1,2-Diacyl-sn-glycerol <=> ADP + Phosphatidate (R02240, EC 2.7.1.107). Catalysed by diacylglycerol kinase (ATP): AB284_23870.
* Phosphatidylcholine <=> (9Z,12Z,15Z)-Octadecatrienoic acid. Phosphatidylcholine + H2O <=> 2-Acyl-sn-glycero-3-phosphocholine + (9Z,12Z,15Z)-Octadecatrienoic acid (R07860, EC 3.1.1.32). Catalysed by cGAMP-activated phospholipase: AB284_06805.
* ADP <=> ATP. ATP + NDP <=> ADP + Nucleoside triphosphate (R00331, EC 2.7.4.6). Catalysed by nucleoside-diphosphate kinase: AB284_09205.

Name of this pathway: Biosynthesis of secondary metabolites - Enterobacter hormaechei CAV1176
KEGG pathway ehm01110
